KBase model GCF_000832985.1: Synthesis and degradation of ketone bodies
Organism: Priestia megaterium NBRC 15308 = ATCC 14581
3 reactions and 8 genes.
The model file names no subsystems; reactions are grouped by the subsystem or pathway that their identifiers have in BiGG, VMH, KEGG or MetaCyc, so a group may be only a fragment of its pathway.

1. (R)-3-Hydroxybutanoate:NAD+ oxidoreductase, EC 1.1.1.30
   NAD + (R)-3-Hydroxybutanoate <-> NADH + H+ + Acetoacetate  (cytosol)
   Genes: BG04_RS23245 and BG04_RS22320

2. succinyl-CoA:acetoacetate CoA-transferase, EC 2.8.3.5
   Succinyl-CoA + Acetoacetate <-> Succinate + Acetoacetyl-CoA  (cytosol)
   Genes: (BG04_RS06795 and BG04_RS23410) or (BG04_RS06800 and BG04_RS23405)

3. (S)-3-hydroxy-3-methylglutaryl-CoA acetoacetate-lyase (acetyl-CoA-forming), EC 4.1.3.4
   HMG-CoA <-> Acetyl-CoA + Acetoacetate  (cytosol)
   Genes: BG04_RS06810 and BG04_RS16335

Genes: BG04_RS06795, BG04_RS23410, BG04_RS06800, BG04_RS23405, BG04_RS23245, BG04_RS22320, BG04_RS06810, BG04_RS16335